TCA cycle V (2-oxoglutarate synthase) in an organism or community that the file does not name
Subsystem of IAI1 (PaulineGHG/aucomana), a genome-scale metabolic model of an organism or community that the file does not name. It holds 8 reactions and 25 genes.

- (S)-malate <-> H2O + fumarate in the cytosol. anaerobic class I fumarate hydratase (fumarase B), encoded by (ECIAI1_1662) or (ECIAI1_4352) or (ECIAI1_1663).
- an electron-transfer quinone + succinate <-> an electron-transfer quinol + fumarate in the cytosol. fumarate reductase (anaerobic), encoded by (ECIAI1_4390) or (ECIAI1_4391) or (ECIAI1_0698) or (ECIAI1_0109) or (ECIAI1_4388) or (ECIAI1_0696) or (ECIAI1_0697) or (ECIAI1_4389) or (ECIAI1_0695).
- (S)-malate + NAD+ <-> oxaloacetate + NADH + H+ in the cytosol. malate dehydrogenase, (decarboxylating, NAD-requiring) (malic enzyme), encoded by (ECIAI1_3378) or (ECIAI1_1483) or (ECIAI1_0839) or (ECIAI1_2294) or (ECIAI1_3742).
- acetyl-CoA + H2O + oxaloacetate -> citrate + CoA + H+ in the cytosol. citrate synthase, encoded by (ECIAI1_0334) or (ECIAI1_0694).
- citrate <-> cis-aconitate + H2O in the cytosol. bifunctional aconitate hydratase 2 and 2-methylisocitrate dehydratase, encoded by (ECIAI1_0116) or (ECIAI1_1299) or (ECIAI1_0741).
- cis-aconitate + H2O <-> D-threo-isocitrate in the cytosol. cis-aconitate hydratase, encoded by (ECIAI1_0116) or (ECIAI1_1299) or (ECIAI1_0741).
- D-threo-isocitrate + NADP+ <-> CO2 + NADPH + 2-oxoglutarate in the cytosol. isocitrate dehydrogenase, specific for NADP+; e14 prophage, encoded by ECIAI1_1174.
- succinate + CoA + ATP <-> succinyl-CoA + ADP + phosphate in the cytosol. succinyl-CoA synthetase, encoded by (ECIAI1_0702) or (ECIAI1_0701).